A KEGG organism pathway
Organism: Bacillus thuringiensis serovar chinensis CT-43 (Prokaryotes > Bacteria > Bacilli > Bacillus)
Derived from the reference map by orthology, which does not show that the pathway is active here.

Reactions:
* 3-[(3aS,4S,5R,7aS)-5-Hydroxy-7a-methyl-1-oxooctahydro-1H-inden-4-yl]-3-oxopropanoyl-CoA => Acetyl-CoA + (3aS,4S,5R,7aS)-5-Hydroxy-7a-methyl-1-oxooctahydro-1H-indene-4-carboxyl-CoA. 3-[(3aS,4S,5R,7aS)-5-Hydroxy-7a-methyl-1-oxooctahydro-1H-inden-4-yl]-3-oxopropanoyl-CoA + CoA <=> (3aS,4S,5R,7aS)-5-Hydroxy-7a-methyl-1-oxooctahydro-1H-indene-4-carboxyl-CoA + Acetyl-CoA (R13479, EC 2.3.1.16). Catalysed by acetyl-CoA acyltransferase: CT43_CH5066.
* 9-Carboxy-6-methyl-3,7-dioxononanoyl-CoA => Acetyl-CoA + 7-Carboxy-4-methyl-5-oxoheptanoyl-CoA. 9-Carboxy-6-methyl-3,7-dioxononanoyl-CoA + CoA <=> 7-Carboxy-4-methyl-5-oxoheptanoyl-CoA + Acetyl-CoA (R13483, EC 2.3.1.16). Catalysed by acetyl-CoA acyltransferase: CT43_CH5066.
* 3,24-Dioxocholest-4-en-26-oyl-CoA => Propanoyl-CoA + 3-Oxochol-4-en-24-oyl-CoA. 3,24-Dioxocholest-4-en-26-oyl-CoA + CoA <=> 3-Oxochol-4-en-24-oyl-CoA + Propanoyl-CoA (R13467, EC 2.3.1.16). Catalysed by acetyl-CoA acyltransferase: CT43_CH5066.
* 3,22-Dioxochol-4-en-24-oyl-CoA => Acetyl-CoA + 3-Oxopregnene-20-carboxyl-CoA. 3,22-Dioxochol-4-en-24-oyl-CoA + CoA <=> 3-Oxopregnene-20-carboxyl-CoA + Acetyl-CoA (R13471, EC 2.3.1.16). Catalysed by acetyl-CoA acyltransferase: CT43_CH5066.

This pathway is Steroid degradation - Bacillus thuringiensis serovar chinensis CT-43.
KEGG pathway btc00984
Class: Metabolism > Xenobiotics biodegradation and metabolism
